One subsystem of AGORA2 Yersinia enterocolitica IP2222, a genome-scale metabolic model of Yersinia enterocolitica IP2222, version 2.01: 23 reactions and 30 genes.

- 2 ATP + L-glutamine + H2O + Bicarbonate => 2 ADP + Carbamoyl phosphate + L-glutamate + 2 H+ + phosphate in the cytosol. Carbamoyl-Phosphate Synthase (Glutamine-Hydrolysing) (EC 6.3.5.5), encoded by YEPO36_RS17230 and YEPO36_RS17225.
- L-aspartate + Carbamoyl phosphate => N-Carbamoyl-L-aspartate + H+ + phosphate in the cytosol. aspartate carbamoyltransferase (EC 2.1.3.2), encoded by (YEPO36_RS00545 or WP_019080055.1) or YEPO36_RS00540.
- (S)-dihydroorotate + H2O <=> N-Carbamoyl-L-aspartate + H+ in the cytosol. Dihydroorotase (EC 3.5.2.3), encoded by (WP_019083409.1 or YEPO36_RS11615 or WP_019082219.1) or (YEPO36_RS07735 or WP_019082997.1).
- ATP + L-glutamine + H2O + UTP => ADP + CTP + L-glutamate + 2 H+ + phosphate in the cytosol. CTP Synthase (Glutamine) (EC 6.3.4.2), encoded by YEPO36_RS16635 or (YEPO36_RS06200 or WP_005165407.1).
- (S)-dihydroorotate + Ubiquinone-8 => Orotate + Ubiquinol-8 in the cytosol. dihydoorotic acid dehydrogenase (quinone8) (EC 1.3.5.2), encoded by YEPO36_RS11935.
- Orotate + 5-Phospho-alpha-D-ribose 1-diphosphate => Orotidine 5-phosphate + Diphosphate in the cytosol. Orotidine-5-phosphate pyrophosphate phosphoribosyltransferase (EC 2.4.2.10), encoded by (YEPO36_RS21640 or WP_019080313.1) or (YEPO36_RS13235 or WP_005158469.1).
- H+ + Orotidine 5-phosphate => CO2 + UMP in the cytosol. Orotidine-5-Phosphate Decarboxylase (EC 4.1.1.23), encoded by WP_019083161.1 or YEPO36_RS09365.
- (S)-dihydroorotate + Menaquinone 8 => Menaquinol 8 + Orotate in the cytosol. dihydroorotic acid (menaquinone-8) (EC 1.3.5.2), encoded by YEPO36_RS11935.
- ATP + Uridine => ADP + H+ + UMP in the cytosol. Uridine Kinase (ATP:Uridine) (EC 2.7.1.213, 2.7.1.48), encoded by YEPO36_RS16160 or WP_019083888.1.
- Cytidine + dCTP => CMP + dCDP + H+ in the cytosol. cytidine kinase (dCTP:Cytidine) (EC 2.7.1.48), encoded by WP_019083888.1 or YEPO36_RS16160.
- Cytidine + dUTP => CMP + dUDP + H+ in the cytosol. cytidine kinase (dUTP:Cytidine) (EC 2.7.1.48), encoded by YEPO36_RS16160 or WP_019083888.1.
- Cytidine + dATP => CMP + dADP + H+ in the cytosol. cytidine kinase (dATP:Cytidine) (EC 2.7.1.48), encoded by YEPO36_RS16160 or WP_019083888.1.
- Cytidine + dGTP => CMP + dGDP + H+ in the cytosol. cytidine kinase (dGTP:Cytidine) (EC 2.7.1.48), encoded by YEPO36_RS16160 or WP_019083888.1.
- Cytidine + dTTP => CMP + dTDP + H+ in the cytosol. cytidine kinase (dTTP:Cytidine) (EC 2.7.1.48), encoded by YEPO36_RS16160 or WP_019083888.1.
- GTP + Uridine => GDP + H+ + UMP in the cytosol. uridine kinase (GTP:Uridine) (EC 2.7.1.48), encoded by YEPO36_RS16160 or WP_019083888.1.
- ITP(3-) + Uridine => H+ + IDP(3-) + UMP in the cytosol. uridine kinase (ITP:Uridine) (EC 2.7.1.48), encoded by WP_019083888.1 or YEPO36_RS16160.
- Uridine + UTP => H+ + UDP + UMP in the cytosol. uridine kinase (UTP:Uridine) (EC 2.7.1.48), encoded by WP_019083888.1 or YEPO36_RS16160.
- dCTP + Uridine => dCDP + H+ + UMP in the cytosol. uridine kinase (dCTP:Uridine) (EC 2.7.1.48), encoded by YEPO36_RS16160 or WP_019083888.1.
- dUTP + Uridine => dUDP + H+ + UMP in the cytosol. uridine kinase (dUTP:Uridine) (EC 2.7.1.48), encoded by YEPO36_RS16160 or WP_019083888.1.
- dATP + Uridine => dADP + H+ + UMP in the cytosol. uridine kinase (dATP:Uridine) (EC 2.7.1.48), encoded by YEPO36_RS16160 or WP_019083888.1.
- dGTP + Uridine => dGDP + H+ + UMP in the cytosol. uridine kinase (dGTP:Uridine) (EC 2.7.1.48), encoded by WP_019083888.1 or YEPO36_RS16160.
- dTTP + Uridine => dTDP + H+ + UMP in the cytosol. uridine kinase (dTTP:Uridine) (EC 2.7.1.48), encoded by YEPO36_RS16160 or WP_019083888.1.
- alpha-D-Ribose 5-phosphate + uracil <=> H2O + Pseudouridine 5-phosphate in the cytosol. yUMP synthetase (EC 4.2.1.70), encoded by (YEPO36_RS19930 and YEPO36_RS13265) or (YEPO36_RS12600 and (YEPO36_RS17165 or YEPO36_RS06470) and unknown gene and YEPO36_RS11600 and YEPO36_RS15905 and YEPO36_RS11395).

Genes: YEPO36_RS00545, WP_019080055.1, YEPO36_RS00540, YEPO36_RS17230, YEPO36_RS17225, YEPO36_RS16635, YEPO36_RS06200, WP_005165407.1, YEPO36_RS11935, WP_019083409.1, YEPO36_RS11615, WP_019082219.1, YEPO36_RS07735, WP_019082997.1, WP_019083161.1, YEPO36_RS09365, YEPO36_RS21640, WP_019080313.1, YEPO36_RS13235, WP_005158469.1, YEPO36_RS16160, WP_019083888.1, YEPO36_RS19930, YEPO36_RS13265, YEPO36_RS12600, YEPO36_RS17165, YEPO36_RS06470, YEPO36_RS11600, YEPO36_RS15905, YEPO36_RS11395

Subsystem: Pyrimidine synthesis